B_vulgatus_HM_720 (behzadk/ParaGEM): Membrane Lipid Metabolism
Organism: an organism or community that the file does not name
15 reactions and 11 genes.
The model file names no subsystems; reactions are grouped by the subsystem or pathway that their identifiers have in BiGG, VMH, KEGG or MetaCyc, so a group may be only a fragment of its pathway.

1. Acetyl-CoA C-acyltransferase (butanoyl-CoA) (r) (ACACT2r), EC 2.3.1.9
   Acetyl-CoA + Butanoyl-CoA ⇌ 3-Oxohexanoyl-CoA + CoA  (cytosol)

2. Acetyl-CoA carboxylase (ACCOAC), EC 6.4.1.2
   Acetyl-CoA + ATP + Bicarbonate → ADP + H+ + Malonyl-CoA + Phosphate  (cytosol)
   Genes: EIY73589_1 and EIY80527_1

3. Malonyl-CoA-ACP transacylase (MCOATA), EC 2.3.1.86
   Acyl carrier protein + Malonyl-CoA ⇌ CoA + Malonyl-[acyl-carrier protein]  (cytosol)
   Genes: EIY76994_1 or (EIY76994_1 and EIY79756_1)

4. Beta-ketoacyl-ACP synthase (KAS14), EC 2.3.1.86
   Acetyl-ACP + H+ + Malonyl-[acyl-carrier protein] → Acyl carrier protein + Acetoacetyl-ACP + CO2  (cytosol)
   Genes: EIY74394_1 or EIY78935_1 or EIY78937_1 or EIY78943_1 or EIY79757_1

5. Acetyl-CoA ACP transacylase (ACOATA), EC 2.3.1.86
   Acyl carrier protein + Acetyl-CoA ⇌ Acetyl-ACP + CoA  (cytosol)
   Genes: EIY74394_1 or EIY78935_1 or EIY78943_1 or EIY79757_1

6. Beta-ketoacyl-ACP synthase (2) (KAS15), EC 2.3.1.180
   Acetyl-CoA + H+ + Malonyl-[acyl-carrier protein] → Acetoacetyl-ACP + CO2 + CoA  (cytosol)
   Genes: EIY74394_1 or EIY78935_1 or EIY79757_1

7. 3-hydroxy-myristoyl-ACP synthesis (KAS16)
   Dodecanoyl-ACP (n-C12:0ACP) + 2 H+ + Malonyl-[acyl-carrier protein] + NADPH → (R)-3-Hydroxytetradecanoyl-[acyl-carrier protein] + Acyl carrier protein + CO2 + NADP+  (cytosol)
   Genes: (EIY74906_1 and EIY78943_1) or (EIY74906_1 and EIY79757_1)

8. Malonyl-ACP decarboxylase (MACPD), EC 4.1.1.87
   H+ + Malonyl-[acyl-carrier protein] → Acetyl-ACP + CO2  (cytosol)
   Genes: EIY74394_1 or EIY78935_1 or EIY78943_1 or EIY79757_1

9. Acyl-CoA dehydrogenase (butanoyl-CoA) (ACOAD1f), EC 1.3.99.3
   Butanoyl-CoA + FAD ⇌ Crotonoyl-CoA + FADH2  (cytosol)
   Genes: EIY74034_1

10. Acyl-CoA dehydrogenase (hexanoyl-CoA) (ACOAD2f), EC 1.3.99.3
   FAD + Hexanoyl-CoA (n-C6:0CoA) ⇌ FADH2 + Trans-Hex-2-enoyl-CoA  (cytosol)
   Genes: EIY74034_1

11. Acyl-CoA dehydrogenase (decanoyl-CoA) (ACOAD4f), EC 1.3.99.3
   Decanoyl-CoA (n-C10:0CoA) + FAD ⇌ Trans-Dec-2-enoyl-CoA + FADH2  (cytosol)
   Genes: EIY74034_1

12. Acyl-CoA dehydrogenase (tetradecanoyl-CoA) (ACOAD6f), EC 1.3.99.3
   FAD + Tetradecanoyl-CoA (n-C14:0CoA) ⇌ FADH2 + Trans-Tetradec-2-enoyl-CoA  (cytosol)
   Genes: EIY74034_1

13. Acyl-CoA dehydrogenase (hexadecanoyl-CoA) (ACOAD7f), EC 1.3.99.3
   FAD + Palmitoyl-CoA (n-C16:0CoA) ⇌ FADH2 + Trans-Hexadec-2-enoyl-CoA  (cytosol)
   Genes: EIY74034_1

14. Acyl-CoA dehydrogenase (octadecanoyl-CoA) (ACOAD8f)
   FAD + Stearoyl-CoA (n-C18:0CoA) ⇌ FADH2 + Trans-Octadec-2-enoyl-CoA  (cytosol)
   Genes: EIY74034_1

15. 3-cis-2-trans-enoyl-CoA isomerase (CTECOAI8), EC 5.3.3.8
   Octadecenoyl-CoA (n-C18:1CoA) ⇌ Trans-Octadec-2-enoyl-CoA  (cytosol)

Genes: EIY73589_1, EIY80527_1, EIY74034_1, EIY74394_1, EIY78935_1, EIY78943_1, EIY79757_1, EIY78937_1, EIY74906_1, EIY76994_1, EIY79756_1